# Cardiolipin Biosynthesis CL(i-14:0/i-16:0/a-13:0/i-17:0) (SMP0062984, PW063943)

Organism: Homo sapiens
Category: Disease

## Reactions
1. NADH + Dihydroxyacetone phosphate + Hydrogen Ion => NAD + Glycerol 3-phosphate; catalysed by Glycerol-3-phosphate dehydrogenase [NAD(+)], cytoplasmic (GPD1)
2. Isotetradecanoyl-CoA + Glycerol 3-phosphate => Coenzyme A + LPA(i-14:0/0:0); catalysed by Glycerol-3-phosphate acyltransferase 1, mitochondrial (GPAM)
3. LPA(i-14:0/0:0) + Isohexadecanoyl-CoA => Coenzyme A + PA(i-14:0/i-16:0); catalysed by 1-acyl-sn-glycerol-3-phosphate acyltransferase epsilon (AGPAT5)
4. Cytidine triphosphate + PA(i-14:0/i-16:0) => CDP-DG(i-14:0/i-16:0) + Pyrophosphate; catalysed by Phosphatidate cytidylyltransferase 2 (CDS2); EC 2.7.7.41
5. CDP-DG(i-14:0/i-16:0) + Glycerol 3-phosphate => Cytidine monophosphate + PGP(i-14:0/i-16:0); catalysed by CDP-diacylglycerol--glycerol-3-phosphate 3-phosphatidyltransferase, mitochondrial (PGS1); EC 2.7.8.5
6. Water + PGP(i-14:0/i-16:0) => PG(i-14:0/i-16:0) + Phosphate; catalysed by Phosphatidylglycerophosphatase and protein-tyrosine phosphatase 1 (PTPMT1)
7. PG(i-14:0/i-16:0) + CDP-DG(a-13:0/i-17:0) => Cytidine monophosphate + CL(i-14:0/i-16:0/a-13:0/i-17:0); catalysed by Cardiolipin synthase (CRLS1)

## Linked pathways
Glycolysis via Dihydroxyacetone phosphate

## Proteins
Phosphatidate cytidylyltransferase 2 (CDS2, O95674); Cardiolipin synthase (CRLS1, Q9UJA2); CDP-diacylglycerol--glycerol-3-phosphate 3-phosphatidyltransferase, mitochondrial (PGS1, Q32NB8); Glycerol-3-phosphate acyltransferase 1, mitochondrial (GPAM, Q9HCL2); Glycerol-3-phosphate dehydrogenase [NAD(+)], cytoplasmic (GPD1, P21695); Phosphatidylglycerophosphatase and protein-tyrosine phosphatase 1 (PTPMT1, Q8WUK0); 1-acyl-sn-glycerol-3-phosphate acyltransferase epsilon (AGPAT5, Q9NUQ2)

## Metabolites
CDP-DG(a-13:0/i-17:0); CDP-DG(i-14:0/i-16:0); CL(i-14:0/i-16:0/a-13:0/i-17:0); Coenzyme A; Cytidine monophosphate; Cytidine triphosphate; Dihydroxyacetone phosphate; Glycerol 3-phosphate; Hydrogen Ion; Isohexadecanoyl-CoA; Isotetradecanoyl-CoA; LPA(i-14:0/0:0); NAD; NADH; PA(i-14:0/i-16:0); PG(i-14:0/i-16:0); PGP(i-14:0/i-16:0); Phosphate; Pyrophosphate; Water

## Summary
Cardiolipin (CL) is an important component of the inner mitochondrial membrane where it constitutes about 20% of the total lipid composition. It is essential for the optimal function of numerous enzymes that are involved in mitochondrial energy metabolism. (Wikipedia) Cardiolipin biosynthesis occurs mainly in the mitochondria, but there also exists an alternative synthesis route for CDP-diacylglycerol that takes place in the endoplasmic reticulum. This second route may supplement this pathway. All membrane-localized enzymes are coloured dark green in the image. First, dihydroxyacetone phosphate (or glycerone phosphate) from glycolysis is used by the cytosolic enzyme glycerol-3-phosphate dehydrogenase [NAD(+)] to synthesize sn-glycerol 3-phosphate. Second, the mitochondrial outer membrane enzyme glycerol-3-phosphate acyltransferase esterifies an acyl-group to the sn-1 position of sn-glycerol 3-phosphate to form 1-acyl-sn-glycerol 3-phosphate (lysophosphatidic acid or LPA). Third, the enzyme 1-acyl-sn-glycerol-3-phosphate acyltransferase converts LPA into phosphatidic acid (PA or 1,2-diacyl-sn-glycerol 3-phosphate) by esterifying an acyl-group to the sn-2 position of the glycerol backbone. PA is then transferred to the inner mitochondrial membrane to continue cardiolipin synthesis. Fourth, magnesium-dependent phosphatidate cytidylyltransferase catalyzes the conversion of PA into CDP-diacylglycerol. Fifth, CDP-diacylglycerol--glycerol-3-phosphate 3-phosphatidyltransferase synthesizes phosphatidylglycerophosphate (PGP). Sixth, phosphatidylglycerophosphatase and protein-tyrosine phosphatase dephosphorylates PGP to form phosphatidylglycerol (PG). Last, cardiolipin synthase catalyzes the synthesis of cardiolipin by transferring a phosphatidyl group from a second CDP-diacylglycerol to PG. It requires a divalent metal cation cofactor. Newly synthesized cardiolipins undergo remodeling, a process carried out by the enzyme tafazzin. A mutated tafazzin gene disrupts this post-synthetic remodeling and causes Barth syndrome (BTHS), an X-linked human disease (PMID: 16973164). BTHS patients seem to lack acyl specificity and consequently, many potential cardiolipin species can exist (PMID: 16226238).

## References
PMID 16678169, PMID 21173190, PMID 22409430, PMID 18238778, PMID 16460752, PMID 24549054, PMID 7772607, PMID 14702039, PMID 17974005